Model Exported from COBRA Toolbox (emilpaulitz/PCM): MetaCyc:4-aminobutanoate degradation I
Organism: an organism or community that the file does not name
3 reactions.

- H2O, water + Succinate semialdehyde + NAD+ -> NADH + Succinate + H+, proton in the chloroplast. succinate-semialdehyde:NAD+ oxidoreductase, no gene assigned. Evidence and GPR from Uniprot or BRENDA
- alpha-Ketoglutarate, 2-Oxoglutarate + H+, proton + 4-Aminobutanoate -> Glutamate + Succinate semialdehyde in the chloroplast. 4-aminobutanoate:2-oxoglutarate aminotransferase, no gene assigned. Evidence and GPR from Uniprot or BRENDA
- Glutamate + Succinate semialdehyde -> alpha-Ketoglutarate, 2-Oxoglutarate + H+, proton + 4-Aminobutanoate in the chloroplast. 4-aminobutanoate:2-oxoglutarate aminotransferase (reversible), no gene assigned. Evidence and GPR from Uniprot or BRENDA